L-lysine biosynthesis V in an organism or community that the file does not name
Subsystem of C_beijerinckii_13821 (DriesClose/Validation-PaRMMoSaHN), a genome-scale metabolic model of an organism or community that the file does not name. It holds 12 reactions and 8 genes.

- H+ + CoA + Homocitrate <=> H2O + 2-Oxoglutarate + Acetyl-CoA in the cytosol. acetyl-CoA:2-oxoglutarate C-acetyltransferase (thioester-hydrolysing, carboxymethyl forming) (EC 2.3.3.14, 4.1.3.21), encoded by EGBHEG_01335 or EGBHEG_22810.
- 2-Oxoglutarate + L-2-Aminoadipate <=> L-Glutamate + 2-Oxoadipate in the cytosol. L-2-Aminoadipate:2-oxoglutarate aminotransferase (EC 2.6.1.39), encoded by EGBHEG_01645 or EGBHEG_10265 or EGBHEG_11245.
- NAD + Isocitrate => CO2 + NADH + 2-Oxoglutarate in the cytosol. Isocitrate:NAD+ oxidoreductase (decarboxylating) (EC 1.1.1.87, 1.1.1.286), encoded by EGBHEG_23940.
- NAD + Homoisocitrate => CO2 + NADH + 2-Oxoadipate in the cytosol. (1R,2S)-1-hydroxybutane-1,2,4-tricarboxylate:NAD+ oxidoreductase (decarboxylating) (EC 1.1.1.87, 1.1.1.286), encoded by EGBHEG_23940.
- Homocitrate <=> H2O + cis-Homoaconitate in the cytosol. 2-Hydroxybutane-1,2,4-tricarboxylate hydro-lyase (EC 4.2.1.114), encoded by EGBHEG_23950.
- Homoisocitrate <=> H2O + cis-Homoaconitate in the cytosol. Homoisocitrate hydro-lyase (EC 4.2.1.36), encoded by EGBHEG_22805 or EGBHEG_23950.
- (R)-(homo)2citrate <=> H2O + cis-(homo)2aconitate in the cytosol. (R)-(homo)2citrate dehydratase (EC 4.2.1.114), encoded by EGBHEG_23950.
- H2O + cis-(homo)2aconitate <=> (-)threo-iso(homo)2citrate in the cytosol. cis-(homo)2aconitate hydrolase (EC 4.2.1.114), encoded by EGBHEG_23950.
- (R)-(homo)3citrate <=> H2O + cis-(homo)3aconitate in the cytosol. (R)-(homo)3citrate dehydratase (EC 4.2.1.114), encoded by EGBHEG_23950.
- H2O + cis-(homo)3aconitate <=> (-)threo-iso(homo)3citrate in the cytosol. cis-(homo)3aconitate hydrolase (EC 4.2.1.114), encoded by EGBHEG_23950.
- NAD + D-threo-Isocitric acid => CO2 + NADH + 2-Oxoglutarate in the cytosol. Isocitrate:NAD+ oxidoreductase (decarboxylating) (EC 1.1.1.87, 1.1.1.286), encoded by EGBHEG_23940.
- NAD + D-erythro-Isocitric acid => CO2 + NADH + 2-Oxoglutarate in the cytosol. Isocitrate:NAD+ oxidoreductase (decarboxylating) (EC 1.1.1.87, 1.1.1.286), encoded by EGBHEG_23940.

Genes: EGBHEG_01335, EGBHEG_22810, EGBHEG_23940, EGBHEG_01645, EGBHEG_10265, EGBHEG_11245, EGBHEG_23950, EGBHEG_22805